A KEGG organism pathway
Organism: Francisella sp. LA112445 (Prokaryotes > Bacteria > other Gammaproteobacteria > Francisella)
Derived from the reference map by orthology, which does not show that the pathway is active here.

Reactions
  3-Oxoadipyl-CoA => Succinyl-CoA + Acetyl-CoA. Succinyl-CoA + Acetyl-CoA <=> CoA + 3-Oxoadipyl-CoA (R00829, EC 2.3.1.16). Catalysed by acetyl-CoA acyltransferase: FIP56_02665.
  3-Hydroxypimeloyl-CoA => 3-Oxopimeloyl-CoA. 3-Hydroxypimeloyl-CoA + NAD+ <=> 3-Oxopimeloyl-CoA + NADH + H+ (R05305, EC 1.1.1.35). Catalysed by 3-hydroxyacyl-CoA dehydrogenase: FIP56_02670.
  3-Oxopimeloyl-CoA => Glutaryl-CoA. 3-Oxopimeloyl-CoA + CoA <=> Glutaryl-CoA + Acetyl-CoA (R05586, EC 2.3.1.16). Catalysed by acetyl-CoA acyltransferase: FIP56_02665.
  Acetoacetyl-CoA => Acetyl-CoA. 2 Acetyl-CoA <=> CoA + Acetoacetyl-CoA (R00238, EC 2.3.1.16). Catalysed by acetyl-CoA acyltransferase: FIP56_02665.

The pathway described above: Benzoate degradation - Francisella sp. LA112445
KEGG pathway frl00362
Class: Metabolism > Xenobiotics biodegradation and metabolism
